AGORA2 Haemophilus haemolyticus M21639: Valine, leucine, and isoleucine metabolism
Organism: Haemophilus haemolyticus M21639
24 reactions and 21 genes.
Reactions are grouped by the subsystem they have in other AGORA2 strains.

1. (2S)-alpha-Leucine 2,3-aminomutase
   L-leucine <-> (3R)-beta-Leucine  (cytoplasm)
   Genes: WP_005640026.1 or GGE_RS01790

2. dihydroxy-acid dehydratase (2,3-dihydroxy-3-methylbutanoate), EC 4.2.1.9
   (R)-2,3-Dihydroxy-3-methylbutanoate -> 3-methyl-2-oxobutanoate + H2O  (cytoplasm)
   Genes: 1028806.3.256.peg

3. 3-methyl-2-oxobutanoate synthase, EC 2.3.3.13, 4.1.3.12
   3-Carboxy-3-hydroxy-4-methylpentanoate + CoA + H+ <-> 3-methyl-2-oxobutanoate + Acetyl-CoA + H2O  (cytoplasm)
   Genes: 1028806.3.369.peg

4. Valine Transaminase, EC 2.6.1.42, 2.6.1.6
   2-Oxoglutarate + L-valine <-> 3-methyl-2-oxobutanoate + L-glutamate  (cytoplasm)
   Genes: 1028806.3.1632_18.peg

5. Isoleucine Transaminase, EC 2.6.1.42
   2-Oxoglutarate + L-isoleucine <-> 3-methyl-2-oxopentanoate + L-glutamate  (cytoplasm)
   Genes: 1028806.3.1632_18.peg

6. 2-oxoisovalerate dehydrogenase (acylating; 3-methyl-2-oxopentanoate), EC 1.2.1.25
   3-methyl-2-oxopentanoate + CoA + NAD+ -> 2-methylbutanoyl-CoA(4-) + CO2 + NADH  (cytoplasm)

7. Leucine Transaminase, EC 2.6.1.42, 2.6.1.6, 2.6.1.67
   2-Oxoglutarate + L-leucine <-> 4-methyl-2-oxopentanoate + L-glutamate  (cytoplasm)
   Genes: 1028806.3.1632_18.peg

8. 2-oxoisovalerate dehydrogenase (acylating; 4-methyl-2-oxopentaoate), EC 1.2.1.25
   4-methyl-2-oxopentanoate + CoA + NAD+ <-> CO2 + Isovaleryl-CoA + NADH  (cytoplasm)

9. (2R,3S)-3-methylmalate:NAD+ oxidoreductase
   D-erythro-3-Methylmalate + NAD+ -> 2-Oxobutanoate + CO2 + NADH  (cytoplasm)
   Genes: 1028806.3.367.peg or 1028806.3.368.peg

10. (S)-2-Aceto-2-hydroxybutanoate pyruvate-lyase (carboxylating), EC 2.2.1.6
   2-Oxobutanoate + Hydroxy ethyl Thiamin diphosphate <-> (S)-2-Aceto-2-hydroxybutanoate + Thiamine diphosphate  (cytoplasm)
   Genes: 1028806.3.1318_7.peg or 1028806.3.1319_6.peg or 1028806.3.260_6.peg

11. (S)-2-Aceto-2-hydroxybutanoate isomerase, EC 1.1.1.86, 5.4.99.3
   (S)-2-Aceto-2-hydroxybutanoate <-> (R)-3-Hydroxy-3-methyl-2-oxopentanoate  (cytoplasm)
   Genes: WP_005639820.1 or GGE_RS01270 or WP_005639820.1 or GGE_RS01270

12. (R)-2,3-Dihydroxy-3-methylpentanoate:NADP+ oxidoreductase, EC 1.1.1.86
   (R)-2,3-Dihydroxy-3-methylpentanoate + NADP+ <-> (R)-3-Hydroxy-3-methyl-2-oxopentanoate + H+ + NADPH  (cytoplasm)
   Genes: GGE_RS01270 or WP_005639820.1 or WP_005639820.1 or GGE_RS01270

13. ketol-acid reductoisomerase (2-Acetolactate), EC 1.1.1.86
   (S)-2-Aceto-2-hydroxybutanoate + H+ + NADPH <-> (R)-2,3-Dihydroxy-3-methylpentanoate + NADP+  (cytoplasm)
   Genes: 1028806.3.252.peg

14. Dihydroxy-acid dehydratase (2,3-dihydroxy-3-methylpentanoate), EC 4.2.1.9
   (R)-2,3-Dihydroxy-3-methylpentanoate -> 3-methyl-2-oxopentanoate + H2O  (cytoplasm)
   Genes: 1028806.3.256.peg

15. pyruvatethiamin diphosphate acetaldehydetransferase, EC 2.2.1.6
   H+ + Pyruvate + Thiamine diphosphate -> CO2 + Hydroxy ethyl Thiamin diphosphate  (cytoplasm)
   Genes: ((WP_005641768.1 or GGE_RS06355) and (GGE_RS06360 or GGE_RS01310 or GGE_RS01305)) or GGE_RS07685

16. 2-Acetolactate pyruvate-lyase (carboxylating), EC 2.2.1.6
   (S)-2-Acetolactate + Thiamine diphosphate <-> Hydroxy ethyl Thiamin diphosphate + Pyruvate  (cytoplasm)
   Genes: 1028806.3.1318_7.peg or 1028806.3.1319_6.peg or 1028806.3.260_6.peg

17. Lipoamide synthase, EC 1.2.4.1
   S-Acetyldihydrolipoamide + Thiamine diphosphate -> Hydroxy ethyl Thiamin diphosphate + lipoamide  (cytoplasm)
   Genes: GGE_RS07685

18. 3-isopropylmalate dehydrogenase (EC 1.1.1.85)
   3-Carboxy-2-hydroxy-4-methylpentanoate + NAD+ <-> 3-Carboxy-4-methyl-2-oxopentanoate + H+ + NADH  (cytoplasm)
   Genes: 1028806.3.367.peg or 1028806.3.368.peg

19. 2-Oxo-4-methyl-3-carboxypentanoate decarboxylation, EC 1.1.1.85
   3-Carboxy-4-methyl-2-oxopentanoate + H+ -> 4-methyl-2-oxopentanoate + CO2  (cytoplasm)

20. 3-isopropylmalate dehydratase, EC 4.2.1.33
   3-Carboxy-2-hydroxy-4-methylpentanoate <-> 2-Isopropylmaleate + H2O  (cytoplasm)
   Genes: 1028806.3.365_16.peg or 1028806.3.366_15.peg

21. 2-isopropylmalate hydratase, EC 4.2.1.33
   2-Isopropylmaleate + H2O <-> 3-Carboxy-3-hydroxy-4-methylpentanoate  (cytoplasm)
   Genes: 1028806.3.365_16.peg or 1028806.3.366_15.peg

22. ketol-acid reductoisomerase (2,3-dihydroxy-3-methylbutanoate), EC 1.1.1.86
   (R)-2,3-Dihydroxy-3-methylbutanoate + NADP+ <-> (S)-2-Acetolactate + H+ + NADPH  (cytoplasm)
   Genes: 1028806.3.252.peg

23. (S)-2-Acetolactate isomerase, EC 5.4.99.3, 1.1.1.86
   (S)-2-Acetolactate <-> 2-Oxo-3-hydroxyisovalerate  (cytoplasm)
   Genes: 1028806.3.252.peg

24. ketol-acid reductoisomerase (2,3-dihydroxy-3-methylbutanoate), EC 1.1.1.86
   (R)-2,3-Dihydroxy-3-methylbutanoate + NADP+ <-> 2-Oxo-3-hydroxyisovalerate + H+ + NADPH  (cytoplasm)
   Genes: 1028806.3.252.peg